Arginine and proline metabolism in an organism or community that the file does not name
Subsystem of GCF_009874055.1 (pascalaldo/bigg_models_data), a genome-scale metabolic model of an organism or community that the file does not name. It holds 18 reactions and 19 genes.
The model file names no subsystems; reactions are grouped by the subsystem or pathway that their identifiers have in BiGG, VMH, KEGG or MetaCyc, so a group may be only a fragment of its pathway.

- 4-Aminobutanal + H2O + NAD+ => 4-Aminobutanoate + 2 H+ + NADH in the cytosol. Aminobutyraldehyde dehydrogenase (EC 1.2.1.-, 1.2.1.19, 1.2.1.3), encoded by CLOINNGCF_009874055_21055.
- N2-Acetyl-L-ornithine + H2O => Acetate + Ornithine in the cytosol. Acetylornithine deacetylase (EC 3.5.1.14, 3.5.1.16), encoded by CLOINNGCF_009874055_05395.
- Carbamoyl phosphate + Ornithine <=> L-Citrulline + H+ + Phosphate in the cytosol. Ornithine carbamoyltransferase (EC 2.1.3.3), encoded by CLOINNGCF_009874055_00075.
- L-Aspartate + ATP + L-Citrulline => AMP + N(omega)-(L-Arginino)succinate + H+ + Diphosphate in the cytosol. Argininosuccinate synthase (EC 6.3.4.5), encoded by CLOINNGCF_009874055_00105.
- N(omega)-(L-Arginino)succinate <=> L-Arginine + Fumarate in the cytosol. Argininosuccinate lyase (EC 4.3.2.1), encoded by CLOINNGCF_009874055_00100.
- N2-Acetyl-L-ornithine + 2-Oxoglutarate <=> N-Acetyl-L-glutamate 5-semialdehyde + L-Glutamate in the cytosol. Acetylornithine transaminase (EC 2.6.1.11), encoded by CLOINNGCF_009874055_00080.
- N-Acetyl-L-glutamate 5-semialdehyde + NADP+ + Phosphate <=> N-Acetyl-L-glutamyl 5-phosphate + H+ + NADPH in the cytosol. N-acetyl-g-glutamyl-phosphate reductase (EC 1.2.1.38), encoded by CLOINNGCF_009874055_00095.
- Acetyl-CoA + L-Glutamate => N-Acetyl-L-glutamate + CoA + H+ in the cytosol. N-acetylglutamate synthase (EC 2.3.1.1), encoded by CLOINNGCF_009874055_00090 or CLOINNGCF_009874055_05555.
- N-Acetyl-L-glutamate + ATP => N-Acetyl-L-glutamyl 5-phosphate + ADP in the cytosol. Acetylglutamate kinase (EC 2.7.2.8), encoded by CLOINNGCF_009874055_00085.
- ATP + L-Glutamate => ADP + L-Glutamate 5-phosphate in the cytosol. Glutamate 5-kinase (EC 2.7.2.11), encoded by CLOINNGCF_009874055_04150.
- L-Glutamate 5-phosphate + H+ + NADPH => L-Glutamate 5-semialdehyde + NADP+ + Phosphate in the cytosol. Glutamate-5-semialdehyde dehydrogenase (EC 1.2.1.41), encoded by CLOINNGCF_009874055_04155.
- L-Glutamate 5-semialdehyde => 1-Pyrroline-5-carboxylate + H2O + H+ in the cytosol. L-glutamate 5-semialdehyde dehydratase (spontaneous), spontaneous (no gene).
- 1-Pyrroline-5-carboxylate + 2 H+ + NADPH => NADP+ + L-Proline in the cytosol. Pyrroline-5-carboxylate reductase (EC 1.5.1.2), encoded by CLOINNGCF_009874055_04110 or CLOINNGCF_009874055_11970.
- 1-Pyrroline-5-carboxylate + 2 H+ + NADH => NAD+ + L-Proline in the cytosol. Pyrroline-5-carboxylate reductase(nadh) (EC 1.5.1.2, 1.5.99.8), encoded by CLOINNGCF_009874055_04110 or CLOINNGCF_009874055_11970.
- H2O + L-Prolinylglycine => Glycine + L-Proline in the cytosol. Aminopeptidase (pro-gly), encoded by CLOINNGCF_009874055_21240.
- 2 ATP + L-Glutamine + H2O + Bicarbonate => 2 ADP + Carbamoyl phosphate + L-Glutamate + 2 H+ + Phosphate in the cytosol. Carbamoyl-phosphate synthase (glutamine-hydrolysing) (EC 6.3.5.5), encoded by CLOINNGCF_009874055_00110 or CLOINNGCF_009874055_02865 or (CLOINNGCF_009874055_00415 and CLOINNGCF_009874055_00420).
- L 1 Pyrroline 3 hydroxy 5 carboxylate + 2 H+ + NADPH <=> Trans 4 Hydroxy L proline + NADP+ in the cytosol. L hydroxyproline reductase  NADP (EC 1.5.1.12, 1.5.1.2), encoded by CLOINNGCF_009874055_11970.
- Trans 4 Hydroxy L proline + NAD+ <=> L 1 Pyrroline 3 hydroxy 5 carboxylate + 2 H+ + NADH in the cytosol. Trans-4-Hydroxy-L-proline:NAD+ 5-oxidoreductase Arginine and proline metabolism EC:1.5.1.2 (EC 1.5.1.12), encoded by CLOINNGCF_009874055_11970.

Genes: CLOINNGCF_009874055_21055, CLOINNGCF_009874055_00085, CLOINNGCF_009874055_00090, CLOINNGCF_009874055_05555, CLOINNGCF_009874055_05395, CLOINNGCF_009874055_00080, CLOINNGCF_009874055_00095, CLOINNGCF_009874055_21240, CLOINNGCF_009874055_00100, CLOINNGCF_009874055_00105, CLOINNGCF_009874055_00110, CLOINNGCF_009874055_02865, CLOINNGCF_009874055_00415, CLOINNGCF_009874055_00420, CLOINNGCF_009874055_04155, CLOINNGCF_009874055_04150, CLOINNGCF_009874055_11970, CLOINNGCF_009874055_00075, CLOINNGCF_009874055_04110